Path2Models BMID000000140661: Reactions with no subsystem (part 4 of 4)
Organism: Acinetobacter baumannii (strain SDF)
588 reactions and 358 genes.

reaction | equation | compartment | EC | gene rule | PMID
MNXR61474_i | thioredoxin + a protein-L-methionine-(R)-S-oxide <=> thioredoxin disulfide + H2O + L-methionine zwitterion | intracellular | 1.8.4.12 | MetaCyc_GCL9_3325_MONOMER | -
RXN-8669 | L-methionine zwitterion + thioredoxin disulfide + H2O <=> L-methionine (S)-S-oxide zwitterion + thioredoxin | intracellular | - | MetaCyc_GCL9_3324_MONOMER | -
MNXR64198_i | thioredoxin <=> thioredoxin disulfide + 2 e(-) | intracellular | - | - | -
MNXR63947_i | 2 H(+) + orotate + 2 e(-) <=> (S)-dihydroorotate | intracellular | - | - | -
MNXR22800_i | 2 a biotinylated [BCCP monomer] <=> a biotinylated [BCCP dimer] | intracellular | - | - | -
MNXR62024_i | H(+) + isobutyryl-CoA + FAD <=> H(+) + FADH2 + methylacrylyl-CoA | intracellular | 1.3.8.- | - | -
MNXR62029_i | H2O + methylacrylyl-CoA <=> 3-hydroxy-2-methylpropanoyl-CoA(4-) | intracellular | 4.2.1.17 | MetaCyc_GCL9_926_MONOMER or MetaCyc_GCL9_1756_MONOMER or MetaCyc_GCL9_2474_MONOMER | -
3-Hydroxy-2-methylpropanoyl-CoA hydrolase | H(+) + CoA + 3-hydroxy-2-isobutyrate <=> 3-hydroxy-2-methylpropanoyl-CoA(4-) + H2O | intracellular | 3.1.2.4 | - | -
phosphate-monoester phosphohydrolase | a primary alcohol + phosphate <=> phosphate monoester (0) + H2O | intracellular | 3.1.3.1, 3.1.3.2 | MetaCyc_GCL9_1244_MONOMER or MetaCyc_GCL9_3677_MONOMER | -
MNXR20037_i | a cis-Δ3-decenoyl-[acp] <=> a trans-Δ2-decenoyl-[acp] | intracellular | 5.3.3.14 | - | -
MNXR37478_i | a DsrC protein with an intramolecular disulfide bond + hydrogen sulfide <=> [DsrC] persulfide | intracellular | - | - | -
MNXR9881_i | 2 H2O + CTP(3-) <=> H(+) + 2 H(+) + CMP + 2 phosphate | intracellular | 3.6.1.5 | - | -
MNXR62022_i | methanol + peptidyl-glutamate <=> a protein-L-glutamate--O5-methyl-ester + H2O | intracellular | 3.1.1.61 | MetaCyc_GCL9_2916_MONOMER | -
MNXR24752_i | H(+) + methanol + salicylate <=> methyl salicylate + H2O | intracellular | 3.1.1.1 | MetaCyc_GCL9_1658_MONOMER or MetaCyc_GCL9_2317_MONOMER | -
MNXR21002_i | H(+) + methanol + indole-3-acetate <=> methyl indole-3-acetate + H2O | intracellular | 3.1.1.1 | MetaCyc_GCL9_1658_MONOMER or MetaCyc_GCL9_2317_MONOMER | -
MNXR62209_i | H2O + methyl (-)-jasmonate <=> H(+) + methanol + jasmonate | intracellular | 3.1.1.1 | MetaCyc_GCL9_1658_MONOMER or MetaCyc_GCL9_2317_MONOMER | -
citrate hydroxymutase | isocitrate(3-) <=> citrate | intracellular | 4.2.1.3 | ABSDF0093 or ABSDF1610 or ABSDF2964 | -
MNXR22776_i | 2 N4-acetyl-N4-hydroxy-1-aminopropane + citrate <=> rhizobactin 1021 core + 2 H2O | intracellular | - | - | -
MNXR22777_i | rhizobactin 1021 <=> rhizobactin 1021 core + a lipid moiety | intracellular | - | - | -
3-isopropylmalate dehydratase | (2S)-2-isopropylmalate(2-) <=> (2R,3S)-3-isopropylmalate(2-) | intracellular | 4.2.1.33 | ABSDF3098 or ABSDF3097 | -
MNXR37313_i | beta-D-glucose 1-phosphate(2-) <=> alpha-D-glucose 1-phosphate(2-) | intracellular | - | - | -
D-Glucose-1-phosphate phosphohydrolase | H2O + alpha-D-glucose 1-phosphate(2-) <=> D-glucopyranose + phosphate | intracellular | 3.1.3.10 | - | -
MNXR21182_i | 4 H2O + 2 a peptidoglycan dimer (mycobacteria) <=> H(+) + a peptidoglycan with D,D cross-links (mycobacteria) + 4 D-alanine zwitterion + ω, mono-trans,octa-cis-decaprenyl diphosphate | intracellular | - | MetaCyc_GCL9_3318_MONOMER | -
MNXR21181_i | 4 H2O + 2 a peptidoglycan dimer (mycobacteria) <=> H(+) + a peptidoglycan with L,D cross-links (mycobacteria) + 4 D-alanine zwitterion + ω, mono-trans,octa-cis-decaprenyl diphosphate | intracellular | - | - | -
MNXR21372_i | H(+) + ω, mono-trans,octa-cis-decaprenyl diphosphate + a peptidoglycan dimer (mycobacteria) <=> 2 N-acetylglucosamine--N-acetylmuramyl-(pentapeptide) pyrophosphoryl-decaprenol | intracellular | 2.4.1.- | MetaCyc_GCL9_3082_MONOMER or MetaCyc_GCL9_3318_MONOMER | -
MNXR62358_i | H(+) + a peptidoglycan with D,D cross-link (E. faecium) + 4 D-alanine zwitterion + Undecaprenyl diphosphate <=> 2 a peptidoglycan dimer (E. faeciums) + 3 H2O | intracellular | 3.4.16.4 | MetaCyc_GCL9_1330_MONOMER or MetaCyc_GCL9_2998_MONOMER or MetaCyc_GCL9_3389_MONOMER | -
MNXR62357_i | H(+) + a peptidoglycan dimer (E. faeciums) + Undecaprenyl diphosphate <=> 2 N-acetylmuramoyl-L-alanyl-D-isoglutaminyl-N-(β-D-asparaginyl)-L-lysyl-D-alanyl-D-alanine-diphosphoundecaprenyl-N-acetylglucosamine | intracellular | 2.4.1.129 | MetaCyc_GCL9_3082_MONOMER or MetaCyc_GCL9_3318_MONOMER | -
MNXR19851_i | D-alanine zwitterion + a N-acetylglucosamine--N-acetylmuramyl-(tetrapeptide) pyrophosphoryl-undecaprenol <=> a lipid II + H2O | intracellular | 3.4.16.4 | MetaCyc_GCL9_1330_MONOMER or MetaCyc_GCL9_2998_MONOMER or MetaCyc_GCL9_3389_MONOMER | -
MNXR62278_i | H(+) + a peptidoglycan with D,D cross-link (S. aureus) + 4 D-alanine zwitterion + Undecaprenyl diphosphate <=> 2 a peptidoglycan dimer (S. aureus) + 3 H2O | intracellular | 3.4.16.4 | MetaCyc_GCL9_1330_MONOMER or MetaCyc_GCL9_2998_MONOMER or MetaCyc_GCL9_3389_MONOMER | -
MNXR62347_i | H(+) + a peptidoglycan dimer (S. aureus) + Undecaprenyl diphosphate <=> 2 undecaprenyldiphospho-N-acetyl-(N-acetylglucosaminyl)muramoyl-L-alanyl-D-isoglutaminyl-(glycyl)5-L-lysyl-D-alanyl-D-alanine | intracellular | 2.4.1.129 | MetaCyc_GCL9_3082_MONOMER or MetaCyc_GCL9_3318_MONOMER | -
MNXR62348_i | a peptidoglycan dimer (meso-diaminopimelate containing) + 2 H2O <=> a peptidoglycan with D,D cross-links (meso-diaminopimelate containing) + 2 D-alanine zwitterion + Undecaprenyl diphosphate | intracellular | 3.4.16.4 | MetaCyc_GCL9_1330_MONOMER or MetaCyc_GCL9_2998_MONOMER or MetaCyc_GCL9_3389_MONOMER | -
MNXR61525_i | undecaprenyldiphosphonato-N-acetyl-(N-acetylglucosaminyl)muramoyl-L-alanyl-gamma-D-glutamyl-L-lysyl-D-alanyl-D-alanine + peptidoglycan <=> peptidoglycan + Undecaprenyl diphosphate | intracellular | 2.4.1.129 | MetaCyc_GCL9_3082_MONOMER or MetaCyc_GCL9_3318_MONOMER | -
MNXR63920_i | H(+) + a peptidoglycan dimer (meso-diaminopimelate containing) + Undecaprenyl diphosphate <=> 2 N-acetylmuramoyl-L-alanyl-D-glutamyl-meso-2,6-diaminopimelyl-D-alanyl-D-alanine-diphosphoundecaprenyl-N-acetylglucosamine | intracellular | 2.4.1.129 | MetaCyc_GCL9_3082_MONOMER or MetaCyc_GCL9_3318_MONOMER | -
MNXR62355_i | H(+) + a peptidoglycan dimer (tetrapeptide) + Undecaprenyl diphosphate <=> 2 N-acetylmuramoyl-L-alanyl-D-isoglutaminyl-N-(β-D-asparaginyl)-L-lysyl-D-alanine-diphosphoundecaprenyl-N-acetylglucosamine | intracellular | 2.4.1.129 | MetaCyc_GCL9_3082_MONOMER or MetaCyc_GCL9_3318_MONOMER | -
MNXR63871_i | ADP + single-stranded DNA + phosphate <=> a supercoiled duplex DNA + ATP | intracellular | - | MetaCyc_GCL9_2531_MONOMER or MetaCyc_GCL9_3522_MONOMER or MetaCyc_GCL9_3529_MONOMER | -
MNXR63326_i | H2O + 1D-myo-inositol (2) monophosphate <=> myo-inositol + phosphate | intracellular | - | - | -
MNXR62244_i | myo-inositol + phosphate <=> 1D-myo-inositol (5)-monophosphate + H2O | intracellular | 3.1.3.25 | MetaCyc_GCL9_3674_MONOMER | -
MNXR37344_i | H2O + myo-inositol monophosphate <=> myo-inositol + phosphate | intracellular | 3.1.3.25 | MetaCyc_GCL9_3674_MONOMER | -
MNXR58022_i | H2O + 1D-myo-inositol 6-phosphate(2-) <=> myo-inositol + phosphate | intracellular | 3.1.3.25 | MetaCyc_GCL9_3674_MONOMER | -
MNXR20980_i | CoA + an apo-AsbD protein <=> adenosine 3',5'-bisphosphate + a holo-AsbD protein | intracellular | - | - | -
MNXR63919_i | 3-trans,5-cis-tetradecadienoyl-CoA <=> 2-trans,5-cis-tetradecadienoyl-CoA | intracellular | - | - | -
MNXR24269_i | H2O + 2-trans,5-cis-tetradecadienoyl-CoA <=> 3-hydroxy-5-cis-tetradecenoyl-CoA | intracellular | - | MetaCyc_GCL9_2474_MONOMER | -
MNXR20666_i | H2O + a protein-L-tyrosine phosphate <=> a [protein]-L-tyrosine + phosphate | intracellular | 3.1.3.48 | MetaCyc_GCL9_2029_MONOMER or MetaCyc_GCL9_3485_MONOMER | -
MNXR19561_i | H(+) + ADP + a protein-L-tyrosine phosphate <=> ATP + a [protein]-L-tyrosine | intracellular | 2.7.10.1, 2.7.10.2 | MetaCyc_GCL9_3484_MONOMER | -
MNXR23916_i | a 3-amino-8-[(2E)-2,4-dimethyl-5-oxohex-2-enoyl]-5,7-dihydroxy-6-methyl-1,4,5,6-tetrahydronaphthalene-1,4-dione -[PKS-acp] <=> a 8-(3-amino-5-hydroxyphenyl)-8-hydroxy-3,7-dimethyloctane-2,4,6-trione -[PKS-acp] | intracellular | - | - | -
MNXR19817_i | ADP-D-ribosyl-(dinitrogen reductase) <=> a dinitrogen reductase + ADP-D-ribose | intracellular | 3.2.2.24 | MetaCyc_GCL9_1265_MONOMER | -
MNXR61880_i | protein polypeptide chain + Arg-tRNA(Arg) <=> tRNA(Arg) + a [protein]-L-arginine | intracellular | 2.3.2.8 | MetaCyc_GCL9_2267_MONOMER | -
MNXR24018_i | a ThiI sulfur-carrier protein + a ThiS-ThiF acyl-disulfide <=> a ThiF protein + a ThiS-ThiI acyl-disulfide | intracellular | - | - | -
MNXR56026_i | H(+) + UDP-N-acetylmuramoyl-L-alanyl-D-gamma-glutamyl-meso-2,6-diaminoheptanedioate(4-) + ADP + phosphate <=> ATP + UDP-N-acetyl-alpha-D-muramate + L-Ala-D-Glu-meso-A2pm | intracellular | 6.3.2.- | MetaCyc_GCL9_3315_MONOMER | -
MNXR26369_i | H(+) + UDP-N-acetylmuramoyl-L-alanyl-gamma-D-glutamyl-L-lysyl-D-alanyl-D-alanine(3-) + ADP + phosphate <=> ATP + D-alanyl-D-alanine + UDP-N-acetylmuramoyl-L-alanyl-D-gamma-glutamyl-L-lysine(3-) | intracellular | 6.3.2.10 | MetaCyc_GCL9_3334_MONOMER | -
MNXR49336_i | peptidylproline (ω = 180) <=> peptidylproline (ω = 0) | intracellular | 5.2.1.8 | MetaCyc_GCL9_3651_MONOMER or MetaCyc_GCL9_3066_MONOMER or MetaCyc_GCL9_3067_MONOMER or MetaCyc_GCL9_3068_MONOMER or MetaCyc_GCL9_3448_MONOMER or MetaCyc_GCL9_3449_MONOMER or MetaCyc_GCL9_3450_MONOMER or MetaCyc_GCL9_3676_MONOMER | -
MNXR61742_i | protein polypeptide chain <=> a peptide | intracellular | 3.4.11.15, 3.4.11.20, 3.4.11.21, 3.4.11.3, 3.4.11.6, 3.4.18.1, 3.4.21.-, 3.4.21.1, 3.4.21.10, 3.4.21.100, 3.4.21.102, 3.4.21.103, 3.4.21.106, 3.4.21.107, 3.4.21.108, 3.4.21.109, 3.4.21.112, 3.4.21.117, 3.4.21.118, 3.4.21.12, 3.4.21.19, 3.4.21.2, 3.4.21.20, 3.4.21.25, 3.4.21.26, 3.4.21.3, 3.4.21.34, 3.4.21.35, 3.4.21.36, 3.4.21.37, 3.4.21.39, 3.4.21.4, 3.4.21.48, 3.4.21.49, 3.4.21.50, 3.4.21.53, 3.4.21.57, 3.4.21.59, 3.4.21.61, 3.4.21.62, 3.4.21.63, 3.4.21.64, 3.4.21.65, 3.4.21.66, 3.4.21.67, 3.4.21.70, 3.4.21.71, 3.4.21.76, 3.4.21.78, 3.4.21.79, 3.4.21.80, 3.4.21.81, 3.4.21.82, 3.4.21.90, 3.4.21.91, 3.4.21.92, 3.4.21.93, 3.4.21.94, 3.4.21.96, 3.4.21.97, 3.4.21.99, 3.4.22.1, 3.4.22.10, 3.4.22.15, 3.4.22.16, 3.4.22.2, 3.4.22.25, 3.4.22.27, 3.4.22.3, 3.4.22.30, 3.4.22.31, 3.4.22.32, 3.4.22.33, 3.4.22.34, 3.4.22.35, 3.4.22.37, 3.4.22.38, 3.4.22.39, 3.4.22.41, 3.4.22.42, 3.4.22.43, 3.4.22.44, 3.4.22.46, 3.4.22.47, 3.4.22.48, 3.4.22.50, 3.4.22.51, 3.4.22.52, 3.4.22.6, 3.4.22.67, 3.4.22.7, 3.4.22.8, 3.4.23.1, 3.4.23.12, 3.4.23.16, 3.4.23.18, 3.4.23.19, 3.4.23.2, 3.4.23.20, 3.4.23.21, 3.4.23.22, 3.4.23.23, 3.4.23.24, 3.4.23.25, 3.4.23.26, 3.4.23.28, 3.4.23.29, 3.4.23.3, 3.4.23.30, 3.4.23.31, 3.4.23.32, 3.4.23.34, 3.4.23.40, 3.4.23.41, 3.4.23.42, 3.4.23.44, 3.4.23.47, 3.4.23.49, 3.4.23.5, 3.4.24.1, 3.4.24.11, 3.4.24.12, 3.4.24.15, 3.4.24.17, 3.4.24.18, 3.4.24.20, 3.4.24.21, 3.4.24.22, 3.4.24.23, 3.4.24.24, 3.4.24.25, 3.4.24.26, 3.4.24.27, 3.4.24.28, 3.4.24.29, 3.4.24.30, 3.4.24.31, 3.4.24.33, 3.4.24.34, 3.4.24.35, 3.4.24.36, 3.4.24.37, 3.4.24.38, 3.4.24.39, 3.4.24.40, 3.4.24.41, 3.4.24.42, 3.4.24.43, 3.4.24.44, 3.4.24.45, 3.4.24.46, 3.4.24.47, 3.4.24.48, 3.4.24.49, 3.4.24.50, 3.4.24.51, 3.4.24.52, 3.4.24.53, 3.4.24.54, 3.4.24.6, 3.4.24.60, 3.4.24.61, 3.4.24.62, 3.4.24.63, 3.4.24.65, 3.4.24.66, 3.4.24.67, 3.4.24.69, 3.4.24.72, 3.4.24.73, 3.4.24.74, 3.4.24.78, 3.4.24.81, 3.4.24.83, 3.4.24.85, 3.4.25.1, 5.3.4.1 | MetaCyc_GCL9_2829_MONOMER or MetaCyc_GCL9_3025_MONOMER or MetaCyc_GCL9_3027_MONOMER or MetaCyc_GCL9_1306_MONOMER or MetaCyc_GCL9_2955_MONOMER or MetaCyc_GCL9_1029_MONOMER | -
MNXR61739_i | H2O + a peptide <=> an L-amino acid + a peptide | intracellular | 3.4.11.1, 3.4.11.14, 3.4.11.16, 3.4.11.9, 3.4.16.5, 3.4.17.1, 3.4.17.18, 3.4.17.19 | MetaCyc_GCL9_3406_MONOMER or MetaCyc_GCL9_3409_MONOMER | -
MNXR61958_i | 5-L-glutamyl amino acid + a peptide <=> a (5-L-glutamyl)-L-peptide + an L-amino acid | intracellular | 2.3.2.2 | MetaCyc_GCL9_3108_MONOMER | -
3.4.13.3-RXN | dipeptide + H2O <=> an L-amino acid + an L-amino acid | intracellular | - | MetaCyc_GCL9_3407_MONOMER | -
MNXR61786_i | H2O + a peptide with a leader sequence <=> a leader sequence + a peptide | intracellular | 3.4.21.89 | MetaCyc_GCL9_3248_MONOMER | -
MNXR20038_i | a protein with correct disulfide bonds <=> a protein with incorrect disulfide bonds | intracellular | 5.3.4.1 | MetaCyc_GCL9_2829_MONOMER or MetaCyc_GCL9_3025_MONOMER or MetaCyc_GCL9_3027_MONOMER | -
D-arabinose-5-phosphate aldose-ketose-isomerase | D-arabinose 5-phosphate <=> D-ribulose 5-phosphate(2-) | intracellular | 5.3.1.13 | MetaCyc_GCL9_3242_MONOMER | -
MNXR61838_i | ATP + double-stranded DNA <=> a negatively supercoiled DNA + ADP + phosphate | intracellular | 5.99.1.3 | MetaCyc_GCL9_3153_MONOMER or MetaCyc_GCL9_3154_MONOMER | -
MNXR20040_i | a negatively supercoiled DNA <=> a relaxed DNA | intracellular | 5.99.1.2 | MetaCyc_GCL9_3386_MONOMER or MetaCyc_GCL9_3387_MONOMER or MetaCyc_GCL9_3706_MONOMER | -
MNXR8754_i | beta-D-galactose <=> alpha-D-galactose | intracellular | 5.1.3.3, 5.1.3.- | - | -
MNXR20373_i | H(+) + alpha-D-galactose 1-phosphate(2-) + ADP <=> ATP + alpha-D-galactose | intracellular | 2.7.1.6 | - | -
(2S)-2-Methylacyl-CoA 2-epimerase | (2R)-2-methylacyl-CoA <=> (2S)-2-methylacyl-CoA | intracellular | 5.1.99.4 | MetaCyc_GCL9_2937_MONOMER | -
MNXR62032_i | (S)-methylmalonyl-CoA <=> (R)-methylmalonyl-CoA | intracellular | 5.1.99.1 | - | -
MNXR48354_i | a tRNA pseudouridine38-40 <=> a tRNA uridine38-40 | intracellular | 5.4.99.12 | MetaCyc_GCL9_1332_MONOMER or MetaCyc_GCL9_3724_MONOMER or MetaCyc_GCL9_3725_MONOMER | -
MNXR20621_i | 2 H2O + 2 a phenoxyl radical of a phenolic donor <=> a phenolic donor + hydrogen peroxide | intracellular | 1.11.1.7 | MetaCyc_GCL9_3232_MONOMER | -
L-Leucyl-tRNA:protein leucyltransferase | Leu-tRNA(Leu) + protein polypeptide chain <=> L-leucyl-protein + polynucleotide | intracellular | 2.3.2.6 | MetaCyc_GCL9_2833_MONOMER | -
MNXR61873_i | H2O + N-substituted aminoacyl-tRNA <=> an N-substituted amino acid + polynucleotide | intracellular | 3.1.1.29 | MetaCyc_GCL9_3483_MONOMER | -
MNXR63853_i | polynucleotide <=> tRNA containing 5,6-dihydrouridine | intracellular | - | MetaCyc_GCL9_3030_MONOMER or MetaCyc_GCL9_3031_MONOMER or MetaCyc_GCL9_3032_MONOMER | -
MNXR61974_i | H(+) + 2,4-dinitrophenyl-S-glutathione + Cl(-) <=> 1-chloro-2,4-dinitrobenzene + glutathione | intracellular | 2.5.1.18 | MetaCyc_GCL9_2003_MONOMER or MetaCyc_GCL9_1118_MONOMER or MetaCyc_GCL9_1635_MONOMER or MetaCyc_GCL9_1637_MONOMER or MetaCyc_GCL9_2466_MONOMER | -
MNXR23659_i | hypoglycin A + glutathione <=> hypoglycin B + L-cysteinylglycine | intracellular | 2.3.2.2 | MetaCyc_GCL9_3108_MONOMER | -
MNXR20437_i | glutathione + RX <=> HX + a glutathione-toxin conjugate | intracellular | 2.5.1.18 | MetaCyc_GCL9_2003_MONOMER or MetaCyc_GCL9_1118_MONOMER or MetaCyc_GCL9_1635_MONOMER or MetaCyc_GCL9_1637_MONOMER or MetaCyc_GCL9_2466_MONOMER | -
S-(2-Hydroxyacyl)glutathione hydrolase | H2O + S-(2-hydroxyacyl)glutathione <=> glutathione + 2-hydroxy carboxylate | intracellular | 3.1.2.6 | MetaCyc_GCL9_1649_MONOMER | -
MNXR62102_i | ATP + cob(I)yrinate a,c-diamide <=> adenosylcob(III)yrinate a,c-diamide + triphosphate(4-) | intracellular | 2.5.1.17 | MetaCyc_GCL9_1125_MONOMER | -
MNXR61951_i | H(+) + dTDP + alpha-D-FucNAc4-(1->4)-beta-D-ManNAcA-(1->4)-D-GlcNAc-undecaprenyl diphosphate <=> beta-D-ManNAcA-(1->4)-alpha-D-GlcNAc-1-diphospho-ditrans,octacis-undecaprenol + dTDP-4-acetamido-4,6-dideoxy-D-galactose | intracellular | 2.4.1.- | - | -
MNXR62026_i | (6S)-5,6,7,8-tetrahydrofolate + N-formylmethionyl-tRNA(fMet) <=> 10-formyltetrahydrofolate(2-) + L-methionyl-tRNA(fMet) | intracellular | 2.1.2.9 | MetaCyc_GCL9_3069_MONOMER | -
MNXR61609_i | H(+) + a purine diphosphate + adenosylcobinamide phosphate(1-) <=> a purine triphosphate + adenosylcobinamide | intracellular | 2.7.1.156 | MetaCyc_GCL9_2963_MONOMER | -
MNXR5103_i | H(+) + thiamine(1+) monophosphate(2-) + ADP <=> ATP + thiamine(1+) | intracellular | 2.7.1.89 | - | -
MNXR5047_i | H2O + thiamine(1+) monophosphate(2-) <=> thiamine(1+) + phosphate | intracellular | 3.1.3.2 | MetaCyc_GCL9_3677_MONOMER | -
ATP:1,6-anhydro-N-acetylmuramate 6-phosphotransferase | H2O + 1,6-anhydro-N-acetyl-beta-muramate + ATP <=> H(+) + N-acetyl-beta-muramate 6-phosphate + ADP | intracellular | 2.7.1.170 | MetaCyc_GCL9_2870_MONOMER | -
MNXR55552_i | H(+) + guanosine 3',5'-bis(diphosphate) + AMP <=> ATP + GDP(2-) | intracellular | 2.7.6.5 | MetaCyc_GCL9_3528_MONOMER | -
MNXR63988_i | H2O + dGDP + an oxidized NrdH glutaredoxin-like protein <=> GDP(2-) + a reduced NrdH glutaredoxin-like protein | intracellular | 1.17.4.- | - | -
MNXR63987_i | H2O + dADP + an oxidized NrdH glutaredoxin-like protein <=> ADP + a reduced NrdH glutaredoxin-like protein | intracellular | 1.17.4.- | - | -
MNXR63986_i | UDP + a reduced NrdH glutaredoxin-like protein <=> H2O + dUDP + an oxidized NrdH glutaredoxin-like protein | intracellular | 1.17.4.- | - | -
MNXR62119_i | CDP + an oxidized NrdH glutaredoxin-like protein <=> H2O + dCDP + a reduced NrdH glutaredoxin-like protein | intracellular | 1.17.4.- | - | -
MNXR19655_i | DNA combined with exogenous DNA to form a recombinational junction <=> resolution of recombinational junction formation of two intact strands | intracellular | 3.1.22.4 | MetaCyc_GCL9_3629_MONOMER | -
MNXR56429_i | H(+) + serine zwitterion + phosphate <=> H(+) + O-phosphonatooxyserine(2-) + H2O | intracellular | 3.1.3.3 | MetaCyc_GCL9_1187_MONOMER or MetaCyc_GCL9_3647_MONOMER | -
MNXR24432_i | alpha,alpha'-trehalose 6-mycolate + phosphate <=> 6-O-mycolyl-trehalose-6-phosphate + H2O | intracellular | 3.1.3.12 | MetaCyc_GCL9_3377_MONOMER | -
MNXR24570_i | 6-O-mycolyl-trehalose-6-phosphate + D-mannopyranosyl-1-phosphoheptaprenol <=> 6-O-mycolyl-β-D-mannopyranosyl-1-phosphoheptaprenol + alpha,alpha-trehalose 6-phosphate(2-) | intracellular | - | - | -
MNXR24574_i | 6-O-trans-keto-mycolyl-β-D-mannopyranosyl-1-phosphoheptaprenol + alpha,alpha-trehalose 6-phosphate(2-) <=> 6-O-trans-keto-mycolyl-trehalose-6-phosphate + D-mannopyranosyl-1-phosphoheptaprenol | intracellular | - | - | -
MNXR24436_i | trehalose-trans-keto-mono-mycolate + phosphate <=> 6-O-trans-keto-mycolyl-trehalose-6-phosphate + H2O | intracellular | 3.1.3.12 | MetaCyc_GCL9_3377_MONOMER | -
MNXR24571_i | 6-O-cis-methoxy-mycolyl-β-D-mannopyranosyl-1-phosphoheptaprenol + alpha,alpha-trehalose 6-phosphate(2-) <=> 6-O-cis-methoxy-mycolyl-trehalose-6-phosphate + D-mannopyranosyl-1-phosphoheptaprenol | intracellular | - | - | -
MNXR24433_i | trehalose-cis-methoxy-mono-mycolate + phosphate <=> 6-O-cis-methoxy-mycolyl-trehalose-6-phosphate + H2O | intracellular | 3.1.3.12 | MetaCyc_GCL9_3377_MONOMER | -
MNXR24573_i | 6-O-cis-keto-mycolyl-β-D-mannopyranosyl-1-phosphoheptaprenol + alpha,alpha-trehalose 6-phosphate(2-) <=> 6-O-cis-keto-mycolyl-trehalose-6-phosphate + D-mannopyranosyl-1-phosphoheptaprenol | intracellular | - | - | -
MNXR24435_i | trehalose-cis-keto-mono-mycolate + phosphate <=> 6-O-cis-keto-mycolyl-trehalose-6-phosphate + H2O | intracellular | 3.1.3.12 | MetaCyc_GCL9_3377_MONOMER | -
MNXR24572_i | 6-O-trans-methoxy-mycolyl-β-D-mannopyranosyl-1-phosphoheptaprenol + alpha,alpha-trehalose 6-phosphate(2-) <=> 6-O-trans-methoxy-mycolyl-trehalose-6-phosphate + D-mannopyranosyl-1-phosphoheptaprenol | intracellular | - | - | -
MNXR24434_i | trehalose-trans-methoxy-mono-mycolate + phosphate <=> 6-O-trans-methoxy-mycolyl-trehalose-6-phosphate + H2O | intracellular | 3.1.3.12 | MetaCyc_GCL9_3377_MONOMER | -
MNXR9339_i | H2O + adenosylcobalamin 5'-phosphate <=> adenosylcobalamin + phosphate | intracellular | 3.1.3.73 | MetaCyc_GCL9_2962_MONOMER | -
aryl-sulfate sulfohydrolase | H(+) + phenol + sulfate <=> aryl sulfate + H2O | intracellular | 3.1.6.1 | MetaCyc_GCL9_2915_MONOMER | -
MNXR63918_i | H2O + 3-trans,5-cis-tetradecadienoyl-CoA <=> H(+) + CoA + 3-trans,5-cis-tetradecadienoate | intracellular | 3.1.2.- | MetaCyc_GCL9_2590_MONOMER or MetaCyc_GCL9_3685_MONOMER | -
MNXR22021_i | H2O + salicyl-6-hydroxy-2-cyclohexene-on-oyl <=> H(+) + salicyl alcohol + 6-hydroxy-2-cyclohexen-one-carboxylate | intracellular | 3.1.1.1 | MetaCyc_GCL9_1658_MONOMER or MetaCyc_GCL9_2317_MONOMER | -
MNXR22022_i | H2O + benzyl-6-hydroxy-2-cyclohexene-on-oyl <=> H(+) + benzyl alcohol + 6-hydroxy-2-cyclohexen-one-carboxylate | intracellular | 3.1.1.1 | MetaCyc_GCL9_1658_MONOMER or MetaCyc_GCL9_2317_MONOMER | -
MNXR10776_i | H(+) + butyrate + 1,2-dibutyrin <=> tributyrin + H2O | intracellular | 3.1.1.13, 3.1.1.2, 3.1.1.3 | - | -
MNXR19630_i | H2O + an acyl-homoserine lactone <=> an acyl-L-homoserine | intracellular | 3.1.1.81 | MetaCyc_GCL9_1131_MONOMER | -
MNXR63859_i | double-stranded DNA <=> a 5'-phosphooligonucleotide | intracellular | 3.1.11.5 | MetaCyc_GCL9_3518_MONOMER or MetaCyc_GCL9_3519_MONOMER or MetaCyc_GCL9_3520_MONOMER | -
MNXR36124_i | S-alkyl-L-cysteine + glycine <=> a [Cys-Gly]-S-conjugate + H2O | intracellular | 3.4.11.2 | MetaCyc_GCL9_1447_MONOMER or MetaCyc_GCL9_3408_MONOMER | -
MNXR24216_i | 3-methyladenine + a DNA containing a purinic site <=> a DNA with alkylated adenine + H2O | intracellular | 3.2.2.20 | MetaCyc_GCL9_3678_MONOMER | -
MNXR24139_i | an AP(apurinic or apyrimidinic) site created by glycosylic bond cleavage <=> a damaged DNA (purine or pyrimidine) | intracellular | 3.2.2.23 | MetaCyc_GCL9_3338_MONOMER | -
MNXR24217_i | a peptidoglycan polymer <=> a peptidoglycan polymer with GlcNAc end + a peptidoglycan polymer with 1,6-anhydromuropeptide end | intracellular | 3.2.1.- | MetaCyc_GCL9_3309_MONOMER | -
MNXR62415_i | H2O + an N-acetyl-D-galactosalaminyl-[glycoprotein] <=> Polysaccharide + N-acetyl-beta-D-galactosamine | intracellular | 3.2.1.52 | MetaCyc_GCL9_3344_MONOMER | -
MNXR63890_i | N-acetyl-beta-D-glucosamine + 1,6-anhydro-N-acetyl-beta-muramate <=> N-acetyl-β-D-glucosamine(anhydrous)-N-acetylmuramate + H2O | intracellular | 3.2.1.52 | MetaCyc_GCL9_3344_MONOMER | -
MNXR61689_i | H2O + chitin <=> chitodextrin | intracellular | 3.2.1.14 | MetaCyc_GCL9_3863_MONOMER | -
MNXR61712_i | an N-acetyl-β-D-hexosaminide + H2O <=> an N-acetyl-β-D-hexosamine + A | intracellular | 3.2.1.52 | MetaCyc_GCL9_3344_MONOMER | -
beta-Lactamhydrolase | beta-lactam + H2O <=> a substituted β-amino acid | intracellular | 3.5.2.6 | MetaCyc_GCL9_2082_MONOMER or MetaCyc_GCL9_2933_MONOMER | -
MNXR62226_i | glycolaldehyde + 2-amino-6-(hydroxymethyl)-7,8-dihydropteridin-4-ol <=> 7,8-dihydromonapterin | intracellular | 4.1.2.25 | MetaCyc_GCL9_3071_MONOMER | -
MNXR24138_i | a DNA containing a apyrimidinic site <=> a damaged DNA pyrimidine | intracellular | 4.2.99.18 | MetaCyc_GCL9_3354_MONOMER | -
MNXR20028_i | a 3'-terminal unsaturated sugar + a 5'-phosphopolynucleotide <=> a DNA containing abasic site | intracellular | 4.2.99.18 | MetaCyc_GCL9_3354_MONOMER | -
MNXR21669_i | H2O + 5-chloro-4-hydroxy-2-oxopentanoate <=> 5-chloro-5-deoxy-D-ribonate | intracellular | 4.2.1.- | MetaCyc_GCL9_3214_MONOMER | -
MNXR22956_i | a cis-2-enoyl-CoA + H2O <=> a (3R)-3-hydroxyacyl-CoA | intracellular | 4.2.1.17 | MetaCyc_GCL9_926_MONOMER or MetaCyc_GCL9_1756_MONOMER or MetaCyc_GCL9_2474_MONOMER | -
R9-RXN | (R)-3-hydroxybutanoyl-CoA(4-) <=> crotonoyl-CoA(4-) + H2O | intracellular | - | MetaCyc_GCL9_926_MONOMER or MetaCyc_GCL9_1756_MONOMER or MetaCyc_GCL9_2474_MONOMER | -
BIOMASS_REACTION | glycine + L-tyrosine zwitterion + L-aspartate(1-) + L-lysinium(1+) + L-threonine zwitterion + L-isoleucine zwitterion + L-leucine zwitterion + L-valine zwitterion + L-argininium(1+) + L-asparagine zwitterion + glutamate(1-) + L-glutamine zwitterion + L-proline + L-histidine zwitterion + L-alanine zwitterion + L-serine + L-cysteine zwitterion + L-methionine zwitterion + L-phenylalanine + L-tryptophan zwitterion + AMP + GMP(3-) + CMP + UMP(2-) + dAMP + dGMP(2-) + dCMP(2-) + dTMP + glycogen + ATP => ADP + phosphate + biomass | biomass | - | - | -
MNXR6708_i | (3E)-5-oxopent-3-ene-1,2,5-tricarboxylate <=> (3E)-5-oxopent-3-ene-1,2,5-tricarboxylate | intracellular | 5.3.3.10 | MetaCyc_GCL9_1712_MONOMER | -
MNXR20759_i | H(+) + 5-(methylsulfanyl)-2,3-dioxopentyl phosphate(2-) <=> 5-(methylsulfanyl)-2,3-dioxopentyl phosphate(2-) | intracellular | 5.3.2.5 | - | -
MNXR24446_i | arabinogalactan-trans-methoxy-mycolate + alpha,alpha-trehalose <=> a mycobacterial arabinogalactan + trehalose-trans-methoxy-mono-mycolate | intracellular | 2.3.1.- | - | -
MNXR24447_i | arabinogalactan-cis-keto-mycolate + alpha,alpha-trehalose <=> a mycobacterial arabinogalactan + trehalose-cis-keto-mono-mycolate | intracellular | 2.3.1.- | - | -
MNXR24445_i | arabinogalactan-cis-methoxy-mycolate + alpha,alpha-trehalose <=> a mycobacterial arabinogalactan + trehalose-cis-methoxy-mono-mycolate | intracellular | 2.3.1.- | - | -
MNXR24448_i | arabinogalactan-trans-keto-mycolate + alpha,alpha-trehalose <=> a mycobacterial arabinogalactan + trehalose-trans-keto-mono-mycolate | intracellular | 2.3.1.- | - | -
MNXR24444_i | alpha,alpha'-trehalose 6-mycolate + a mycobacterial arabinogalactan <=> mycolyl-arabinogalactan-peptidoglycan complex + alpha,alpha-trehalose | intracellular | 2.3.1.- | - | -
MNXR20651_i | ATP + long chain polyphosphate <=> long chain polyphosphate + ADP | intracellular | 2.7.4.1 | MetaCyc_GCL9_3451_MONOMER or MetaCyc_GCL9_3452_MONOMER | -
MNXR20341_i | H2O + long chain polyphosphate <=> long chain polyphosphate + phosphate | intracellular | 3.6.1.11 | MetaCyc_GCL9_3454_MONOMER | -
MNXR19827_i | polypeptide <=> 2 polypeptide | intracellular | 3.4.11.-, 3.4.11.2, 3.4.21.- | MetaCyc_GCL9_1306_MONOMER or MetaCyc_GCL9_1447_MONOMER or MetaCyc_GCL9_3408_MONOMER | -